Pseudomonas_mandelii (AuReMe/HoloInteract): tRNA-uridine 2-thiolation and selenation (bacteria)
Organism: Pseudomonas mandelii
5 reactions and 9 genes.

reaction | equation | compartment | EC | gene rule | PMID
sulfurtransferase complex subunit TusB | a [TusD sulfur-carrier protein]-S-sulfanyl-L-cysteine + a [TusE sulfur carrier protein]-L-cysteine => a [TusD]-L-cysteine + a [TusE sulfur carrier protein]-S-sulfanylcysteine | cytosol | - | (K3369_RS11530) or (K3369_RS11525) or (K3369_RS11520) | -
IscS subfamily cysteine desulfurase | L-cysteine + a [TusA]-L-cysteine => L-alanine + a [TusA sulfur-carrier protein]-S-sulfanyl-L-cysteine | cytosol | - | (K3369_RS25720) or (K3369_RS06500) | -
tRNA (5-methylaminomethyl-2-thiouridylate)-methyltransferase | S-adenosyl-L-methionine + a 5-(aminomethyl)-2-thiouridine34 in tRNA => S-adenosyl-L-homocysteine + a 5-[(methylamino)methyl]-2-thiouridine34 in tRNA + H+ | cytosol | - | K3369_RS09245 | -
tRNA uridine-5-carboxymethylaminomethyl(34) synthesis enzyme MnmG | glycine + an oxidized electron carrier + a 2-thiouridine34 in tRNA + GTP + a 5,10-methylenetetrahydrofolate + H2O => a 5-carboxymethylaminomethyl-2-thiouridine34 in tRNA + GDP + phosphate + a 7,8-dihydrofolate + 2 H+ + a reduced two electron carrier | cytosol | - | (K3369_RS00915) or (K3369_RS00920) | -
tRNA 2-thiouridine(34) synthase MnmA | a uridine34 in tRNA + a [tRNA-uridine 2-sulfurtransferase]-S-sulfanyl-L-cysteine + ATP + a reduced two electron carrier => a 2-thiouridine34 in tRNA + a [tRNA-uridine 2-sulfurtransferase]-L-cysteine + AMP + diphosphate + an oxidized electron carrier + H+ | cytosol | - | K3369_RS11420 | -

Genes: K3369_RS11530, K3369_RS11525, K3369_RS11520, K3369_RS00915, K3369_RS00920, K3369_RS25720, K3369_RS06500, K3369_RS11420, K3369_RS09245